One subsystem of Model Exported from COBRA Toolbox (duartetorreserick/Genome-scale_metabolic_reconstruction), a genome-scale metabolic model of an organism or community that the file does not name: 3 reactions and 1 gene.
The model file names no subsystems; reactions are grouped by the subsystem or pathway that their identifiers have in BiGG, VMH, KEGG or MetaCyc, so a group may be only a fragment of its pathway.

1. formaldehyde thf binding
   a tetrahydrofolate + formaldehyde -> H2O + a 5,10-methylenetetrahydrofolate  (cytosol)

2. L-Serine:glyoxylate aminotransferase, EC 2.6.1.45
   glyoxylate + L-serine <-> glycine + hydroxypyruvate  (cytosol)
   Genes: G_PHVUL.006G029100

3. L-Serine:glyoxylate aminotransferase, EC 2.6.1.45
   glycine + hydroxypyruvate <-> glyoxylate + L-serine  (cytosol)

Subsystem: formaldehyde assimilation I (serine pathway)